One subsystem of Scybalousia_sp900543675_corn_gapFilled_adapted (ParkinsonLab/Chicken_microbiome), a genome-scale metabolic model of an organism or community that the file does not name: 5 reactions and 2 genes.
The model file names no subsystems; reactions are grouped by the subsystem or pathway that their identifiers have in BiGG, VMH, KEGG or MetaCyc, so a group may be only a fragment of its pathway.

1. alpha-D-Glucose 1-phosphate 1,6-phosphomutase, EC 5.4.2.2, 2.7.5.1
   Glucose-1-phosphate <=> D-glucose-6-phosphate  (cytosol)
   Genes: k141_424_2104_773
   KEGG R08639; MetaNetX MNXR102548

2. D-Ribose 1,5-phosphomutase, EC 5.4.2.7, 2.7.5.6
   Ribose 1-phosphate <=> ribose-5-phosphate  (cytosol)
   Genes: k141_424_2104_773 or k141_762_9758_8586
   MetaNetX MNXR106810

3. alpha-D-Hexose 1-phosphate 1,6-phosphomutase, EC 5.4.2.2, 2.7.5.1
   alpha-D-Hexose 1-phosphate <=> alpha-D-Hexose 6-phosphate  (cytosol)
   Genes: k141_424_2104_773
   KEGG R03319; MetaNetX MNXR108091

4. alpha-D-glucose 1,6-phosphomutase, EC 5.4.2.2, 2.7.5.1
   Glucose-1-phosphate <=> beta-D-Glucose 6-phosphate  (cytosol)
   Genes: k141_424_2104_773

5. D-Ribose 1,5-phosphomutase, EC 5.4.2.7, 2.7.5.6
   Ribose 1-phosphate <=> alpha-D-Ribose 5-phosphate  (cytosol)
   Genes: k141_424_2104_773 or k141_762_9758_8586

Subsystem: glucose and glucose-1-phosphate degradation